Cardiolipin Biosynthesis CL(i-16:0/17:0/21:0/23:0) (PW323636)

Organism: Mus musculus
Category: Metabolic
Propagated by homology from PW239629

Description
Cardiolipin (CL) is an important component of the inner mitochondrial membrane where it constitutes about 20% of the total lipid composition. It is essential for the optimal function of numerous enzymes that are involved in mitochondrial energy metabolism (Wikipedia). Cardiolipin biosynthesis occurs mainly in the mitochondria, but there also exists an alternative synthesis route for CDP-diacylglycerol that takes place in the endoplasmic reticulum. This second route may supplement this pathway. All membrane-localized enzymes are coloured dark green in the image. First, dihydroxyacetone phosphate (or glycerone phosphate) from glycolysis is used by the cytosolic enzyme glycerol-3-phosphate dehydrogenase [NAD(+)] to synthesize sn-glycerol 3-phosphate. Second, the mitochondrial outer membrane enzyme glycerol-3-phosphate acyltransferase esterifies an acyl-group to the sn-1 position of sn-glycerol 3-phosphate to form 1-acyl-sn-glycerol 3-phosphate (lysophosphatidic acid or LPA). Third, the enzyme 1-acyl-sn-glycerol-3-phosphate acyltransferase converts LPA into phosphatidic acid (PA or 1,2-diacyl-sn-glycerol 3-phosphate) by esterifying an acyl-group to the sn-2 position of the glycerol backbone. PA is then transferred to the inner mitochondrial membrane to continue cardiolipin synthesis. Fourth, magnesium-dependent phosphatidate cytidylyltransferase catalyzes the conversion of PA into CDP-diacylglycerol. Fifth, CDP-diacylglycerol--glycerol-3-phosphate 3-phosphatidyltransferase synthesizes phosphatidylglycerophosphate (PGP). Sixth, phosphatidylglycerophosphatase and protein-tyrosine phosphatase dephosphorylates PGP to form phosphatidylglycerol (PG). Last, cardiolipin synthase catalyzes the synthesis of cardiolipin by transferring a phosphatidyl group from a second CDP-diacylglycerol to PG. It requires a divalent metal cation cofactor.

Reactions among these elements
1. Dihydroxyacetone phosphate + NADH => Glycerol 3-phosphate + NAD; catalyst: Glycerol-3-phosphate dehydrogenase [NAD(+)], cytoplasmic (Gpd1)

Proteins
Glycerol-3-phosphate dehydrogenase [NAD(+)], cytoplasmic (Gpd1, P13707); Glycerol-3-phosphate dehydrogenase [NAD(+)], cytoplasmic (Gpd1, Q5DTS5); 1-Acyl-sn-glycerol-3-phosphate acyltransferase epsilon (Agpat5, Q9D1E8); 1-acyl-sn-glycerol-3-phosphate acyltransferase epsilon (Agpat5, Q8CGN6); Phosphatidate cytidylyltransferase 2 (Cds2, Q99L43); Phosphatidate cytidylyltransferase 2 (Cds2, Q6NSU1); CDP-diacylglycerol--glycerol-3-phosphate 3-phosphatidyltransferase, mitochondrial (Pgs1, Q8BHF7); CDP-diacylglycerol--glycerol-3-phosphate 3-phosphatidyltransferase, mitochondrial (Pgs1, Q8R4R7); Phosphatidylglycerophosphatase and protein-tyrosine phosphatase 1 (Ptpmt1, Q66GT5); Phosphatidylglycerophosphatase and protein-tyrosine phosphatase 1 (Ptpmt1, Q9D622); Glycerol-3-phosphate acyltransferase; Cardiolipin synthase

Genes in the diagram
Gpam, Crls1

Metabolites
Coenzyme A; Cytidine monophosphate; Cytidine triphosphate; Dihydroxyacetone phosphate; Glycerol 3-phosphate; Heptadecanoyl-CoA; Hydrogen Ion; Isohexadecanoyl-CoA; NAD; NADH; PG(16:0/16:0); Phosphate; Pyrophosphate; Water